L_lactis_3A (DriesClose/Validation-PaRMMoSaHN): genome-scale metabolic model of an organism or community that the file does not name
File L_lactis_3A_gapseq_aer-draft.xml in the GitHub repository DriesClose/Validation-PaRMMoSaHN.
gapseq version: 1.4.0; Sequence DB md5sum: 954ab58 (2024-11-06, Bacteria)

The model has 2013 reactions, 1712 metabolites and 558 genes. Metabolites by compartment: cytosol 1509, extracellular space 185, periplasm 18.

Subsystems (reactions, genes):
- Reactions with no subsystem: 267, 107
- Exchange and demand reactions: 186, 0
- palmitate biosynthesis II (type II fatty acid synthase): 84, 9
- stearate biosynthesis II (bacteria and plants): 84, 9
- phytol degradation: 81, 7
- PWY-8279: 75, 9
- stearate biosynthesis IV: 70, 8
- sphingosine and sphingosine-1-phosphate metabolism: 64, 5
- type I lipoteichoic acid biosynthesis (S. aureus): 63, 4
- serotonin degradation: 59, 6
- noradrenaline and adrenaline degradation: 59, 6
- anteiso-branched-chain fatty acid biosynthesis: 59, 12
- odd iso-branched-chain fatty acid biosynthesis: 59, 12
- even iso-branched-chain fatty acid biosynthesis: 59, 12
- mycolate biosynthesis: 59, 8
- octane oxidation: 57, 2
- fatty acid alpha-oxidation II: 57, 2
- ceramide degradation by alpha-oxidation: 57, 2
- ceramide and sphingolipid recycling and degradation (yeast): 57, 2
- heterolactic fermentation: 54, 25
- oleate beta-oxidation: 54, 4
- fatty acid salvage: 53, 4
- palmitoleate biosynthesis I (from (5Z)-dodec-5-enoate): 51, 9
- pyrimidine deoxyribonucleotides de novo biosynthesis I: 50, 23
- suberin monomers biosynthesis: 50, 2
- fatty acid elongation -- saturated: 50, 6
- putrescine degradation III: 49, 3
- pyrimidine deoxyribonucleotides de novo biosynthesis III: 48, 22
- cutin biosynthesis: 47, 1
- stearate biosynthesis I (animals and fungi): 47, 1
- sporopollenin precursors biosynthesis: 47, 1
- streptorubin B biosynthesis: 47, 6
- 8-amino-7-oxononanoate biosynthesis I: 46, 6
- (5Z)-dodecenoate biosynthesis I: 45, 6
- gondoate biosynthesis (anaerobic): 45, 6
- oleate biosynthesis IV (anaerobic): 45, 6
- (5Z)-dodecenoate biosynthesis II: 45, 6
- pyrimidine deoxyribonucleotides biosynthesis from CTP: 44, 23
- ethanol degradation II: 44, 5
- glycolysis I (from glucose 6-phosphate): 43, 14
- L-tryptophan degradation X (mammalian, via tryptamine): 43, 2
- glycolysis III (from glucose): 42, 14
- dopamine degradation: 42, 2
- aromatic biogenic amine degradation (bacteria): 42, 2
- stearate biosynthesis III (fungi): 42, 7
- tetradecanoate biosynthesis (mitochondria): 42, 9
- BIFIDOSHUNT2: 41, 19
- Bifidobacterium shunt: 40, 19
- cis-vaccenate biosynthesis: 40, 9
- palmitate biosynthesis I (type I fatty acid synthase): 40, 10
- glycolysis II (from fructose 6-phosphate): 39, 13
- oleate biosynthesis I (plants): 39, 4
- UTP and CTP dephosphorylation I: 38, 19
- pyruvate fermentation to isobutanol (engineered): 36, 13
- pyrimidine deoxyribonucleotides de novo biosynthesis IV: 36, 22
- glycolysis IV (plant cytosol): 36, 12
- octanoyl-[acyl-carrier protein] biosynthesis (mitochondria, yeast): 36, 6
- pyrimidine deoxyribonucleotides de novo biosynthesis II: 35, 6
- fatty acid biosynthesis initiation (type I): 35, 9
- phenylethanol biosynthesis: 35, 6
- salidroside biosynthesis: 35, 6
- capsaicin biosynthesis: 35, 2
- long chain fatty acid ester synthesis (engineered): 34, 7
- mitochondrial NADPH production (yeast): 34, 5
- formaldehyde assimilation II (assimilatory RuMP Cycle): 34, 7
- CDP-diacylglycerol biosynthesis II: 34, 3
- CDP-diacylglycerol biosynthesis I: 34, 3
- CDP-diacylglycerol biosynthesis III: 34, 3
- 6-gingerol analog biosynthesis (engineered): 34, 1
- long-chain fatty acid activation: 33, 1
- wax esters biosynthesis II: 33, 1
- gamma-linolenate biosynthesis II (animals): 33, 1
- linoleate biosynthesis II (animals): 33, 1
- phosphatidylcholine acyl editing: 33, 1
- alkane biosynthesis II: 33, 1
- icosapentaenoate biosynthesis II (6-desaturase, mammals): 33, 1
- icosapentaenoate biosynthesis III (8-desaturase, mammals): 33, 1
- cardiolipin biosynthesis III: 33, 1
- cardiolipin biosynthesis II: 33, 1
- cardiolipin biosynthesis I: 33, 1
- dZTP biosynthesis: 31, 4
- tunicamycin biosynthesis: 30, 3
- adenosine nucleotides degradation I: 29, 4
- detoxification of reactive carbonyls in chloroplasts: 29, 4
- 4-oxopentanoate degradation: 29, 5
- inosine 5'-phosphate degradation: 28, 5
- adenosine nucleotides degradation II: 28, 5
- 1,3-propanediol biosynthesis (engineered): 28, 7
- 8-amino-7-oxononanoate biosynthesis IV: 28, 4
- Rubisco shunt: 27, 7
- guanosine nucleotides degradation II: 27, 3
- guanosine nucleotides degradation I: 27, 3
- ethanol degradation III: 27, 1
- ethanol degradation IV: 27, 1
- formaldehyde assimilation III (dihydroxyacetone cycle): 27, 9
- L-arabinose degradation II: 27, 5
- guanosine nucleotides degradation III: 26, 4
- anandamide biosynthesis I: 26, 5
- methylglyoxal degradation III: 26, 4
- D-galactose degradation IV: 26, 4
- D-arabinose degradation V: 26, 4
- Calvin-Benson-Bassham cycle: 25, 9
- pyridine nucleotide cycling (plants): 25, 8
- histamine degradation: 25, 2
- TCA cycle IV (2-oxoglutarate decarboxylase): 25, 8
- reductive TCA cycle I: 25, 7
- 3-methylbutanol biosynthesis (engineered): 25, 10
- L-isoleucine degradation I: 25, 5
- glycogen degradation I: 24, 7
- fatty acid alpha-oxidation I (plants): 24, 1
- alkane oxidation: 24, 1
- hypotaurine degradation: 24, 1
- limonene degradation IV (anaerobic): 24, 1
- methylaspartate cycle: 24, 7
- TCA cycle V (2-oxoglutarate synthase): 24, 7
- TCA cycle I (prokaryotic): 24, 7
- gluconeogenesis III: 24, 11
- L-phenylalanine degradation III: 24, 9
- homocysteine and cysteine interconversion: 24, 5
- plasmalogen biosynthesis I (aerobic): 24, 3
- L-isoleucine biosynthesis I (from threonine): 23, 12
- PWY-8404: 23, 9
- L-tryptophan degradation V (side chain pathway): 23, 5
- cholesterol degradation to androstenedione I (cholesterol oxidase): 23, 3
- cholesterol degradation to androstenedione II (cholesterol dehydrogenase): 23, 3
- butanol and isobutanol biosynthesis (engineered): 22, 13
- Entner-Doudoroff pathway III (semi-phosphorylative): 22, 8
- partial TCA cycle (obligate autotrophs): 22, 7
- TCA cycle VII (acetate-producers): 22, 7
- TCA cycle VI (Helicobacter): 22, 7
- platensimycin biosynthesis: 22, 5
- pyrimidine ribonucleosides salvage I: 22, 1
- L-tyrosine degradation III: 22, 8
- sitosterol degradation to androstenedione: 22, 2
- L-isoleucine biosynthesis III: 21, 9
- L-valine biosynthesis: 21, 9
- adenosine deoxyribonucleotides de novo biosynthesis II: 21, 4
- guanosine deoxyribonucleotides de novo biosynthesis II: 21, 4
- glycolysis V (Pyrococcus): 21, 7
- 2-oxoisovalerate decarboxylation to isobutanoyl-CoA: 21, 5
- pyruvate fermentation to ethanol I: 21, 6
- acetylene degradation: 21, 8
- ethanolamine utilization: 21, 8
- L-phenylalanine degradation IV (mammalian, via side chain): 21, 4
- L-valine degradation II: 21, 6
- L-leucine degradation III: 21, 6
- L-isoleucine degradation II: 21, 6
- 4-hydroxybenzoate biosynthesis III (plants): 21, 4
- 2-methyl-branched fatty acid beta-oxidation: 21, 4
- valproate beta-oxidation: 21, 4
- anandamide biosynthesis II: 21, 2
- palmitoyl ethanolamide biosynthesis: 21, 2
- NAD(P)/NADPH interconversion: 20, 5
- adenine and adenosine salvage III: 20, 7
- gluconeogenesis I: 20, 12
- pyruvate fermentation to ethanol III: 20, 5
- sucrose biosynthesis II: 20, 7
- L-methionine biosynthesis I: 20, 5
- fatty acid beta-oxidation I: 20, 3
- fatty acid beta-oxidation II (peroxisome): 20, 3
- benzoyl-CoA biosynthesis: 20, 3
- fatty acid beta-oxidation VI (peroxisome): 20, 3
- androstenedione degradation: 20, 3
- androstenedione degradation II (anaerobic): 20, 3
- bacterial bioluminescence: 20, 3
- tRNA charging: 20, 21
- NAD/NADP-NADH/NADPH cytosolic interconversion (yeast): 19, 3
- guanosine ribonucleotides de novo biosynthesis: 19, 4
- guanine and guanosine salvage II: 19, 5
- anaerobic energy metabolism (invertebrates, cytosol): 19, 5
- ethanol degradation I: 19, 5
- (S)-propane-1,2-diol degradation: 19, 8
- pentose phosphate pathway (non-oxidative branch) II: 19, 5
- L-methionine biosynthesis II (plants): 19, 5
- ethylbenzene degradation (anaerobic): 19, 2
- propanoate fermentation to 2-methylbutanoate: 19, 2
- 4-ethylphenol degradation (anaerobic): 19, 2
- fatty acid beta-oxidation (peroxisome, yeast): 19, 2
- 10-cis-heptadecenoyl-CoA degradation (yeast): 19, 2
- 10-trans-heptadecenoyl-CoA degradation (reductase-dependent, yeast): 19, 2
- 10-trans-heptadecenoyl-CoA degradation (MFE-dependent, yeast): 19, 2
- 9-cis, 11-trans-octadecadienoyl-CoA degradation (isomerase-dependent, yeast): 19, 2
- jasmonic acid biosynthesis: 19, 2
- docosahexaenoate biosynthesis III (6-desaturase, mammals): 19, 2
- (8E,10E)-dodeca-8,10-dienol biosynthesis: 19, 2
- (4Z,7Z,10Z,13Z,16Z)-docosapentaenoate biosynthesis (6-desaturase): 19, 2
- aerobic respiration I (cytochrome c): 19, 8
- aerobic respiration III (alternative oxidase pathway): 19, 8
- L-methionine degradation III: 18, 11
- pyruvate fermentation to ethanol II: 18, 11
- guanine and guanosine salvage: 18, 6
- Entner-Doudoroff pathway II (non-phosphorylative): 18, 5
- TCA cycle II (plants and fungi): 18, 8
- TCA cycle III (animals): 18, 8
- reductive TCA cycle II: 18, 7
- phosphatidate biosynthesis (yeast): 18, 2
- phenylethylamine degradation I: 18, 1
- L-tryptophan degradation VI (via tryptamine): 18, 1
- melatonin degradation II: 18, 1
- TYR-DEG-4HPAC: 18, 1
- NAD salvage pathway III (to nicotinamide riboside): 17, 3
- UTP and CTP de novo biosynthesis: 17, 4
- purine deoxyribonucleosides salvage: 17, 6
- guanosine deoxyribonucleotides de novo biosynthesis I: 17, 3
- adenosine deoxyribonucleotides de novo biosynthesis: 17, 3
- L-glutamine biosynthesis III: 17, 5
- acetaldehyde biosynthesis I: 17, 5
- stigma estolide biosynthesis: 17, 1
- phospholipid remodeling (phosphatidate, yeast): 17, 1
- oleate biosynthesis III (cyanobacteria): 17, 1
- palmitoleate biosynthesis III (cyanobacteria): 17, 1
- diacylglycerol and triacylglycerol biosynthesis: 17, 1
- L-isoleucine biosynthesis II: 16, 11
- nucleoside and nucleotide degradation (archaea): 16, 2
- cellulose degradation II (fungi): 16, 9
- ppGpp biosynthesis: 16, 3
- TCA cycle VIII (Chlamydia): 16, 7
- folate transformations II: 16, 6
- purine ribonucleosides degradation: 16, 4
- L-isoleucine biosynthesis IV: 15, 9
- alpha-tomatine degradation: 15, 8
- linamarin degradation: 15, 8
- coumarin biosynthesis (via 2-coumarate): 15, 8
- lotaustralin degradation: 15, 8
- linustatin bioactivation: 15, 8
- neolinustatin bioactivation: 15, 8
- firefly bioluminescence: 15, 8
- pyrimidine deoxyribonucleotides dephosphorylation: 15, 1
- pyrimidine deoxyribonucleotide phosphorylation: 15, 4
- adenine and adenosine salvage I: 15, 6
- (S)-lactate fermentation to propanoate, acetate and hydrogen: 15, 14
- glycogen degradation II: 15, 5
- FOLATE-SYN-GS1: 15, 3
- seleno-amino acid biosynthesis (plants): 15, 7
- N10-formyl-tetrahydrofolate biosynthesis: 15, 5
- PWY-8440: 15, 3
- phenylpropanoid biosynthesis: 15, 4
- bile acid biosynthesis, neutral pathway: 15, 3
- NADH to cytochrome bd oxidase electron transfer I: 15, 6
- CMP phosphorylation: 14, 3
- PEPTIDOGLYCANSYN-PWY2: 14, 11
- D-galactose degradation I (Leloir pathway): 14, 6
- starch biosynthesis: 14, 5
- pentose phosphate pathway (non-oxidative branch): 14, 3
- xyloglucan degradation II (exoglucanase): 14, 1
- MUC-GLYCAN DEG: 14, 1
- oleate biosynthesis II (animals and fungi): 14, 0
- phosphatidate metabolism, as a signaling molecule: 14, 1
- starch degradation I: 13, 6
- sucrose degradation II (sucrose synthase): 13, 5
- glucose and glucose-1-phosphate degradation: 13, 2
- UDP-N-acetyl-D-galactosamine biosynthesis II: 13, 8
- LNT-DEGRADATION: 13, 2
- xanthine and xanthosine salvage: 13, 6
- adenine and adenosine salvage V: 13, 3
- purine deoxyribonucleosides degradation II: 13, 3
- purine deoxyribonucleosides degradation I: 13, 3
- PWY-8427: 13, 3
- petroselinate biosynthesis: 13, 6
- glycerol-3-phosphate to fumarate electron transfer: 13, 5
- NADH to cytochrome bo oxidase electron transfer I: 13, 4
- Fe(II) oxidation: 13, 4
- UTP and CTP dephosphorylation II: 12, 17
- (R)- and (S)-3-hydroxybutanoate biosynthesis (engineered): 12, 5
- sucrose degradation III (sucrose invertase): 12, 6
- UDP-N-acetyl-D-glucosamine biosynthesis II: 12, 6
- sucrose degradation IV (sucrose phosphorylase): 12, 4
- starch degradation V: 12, 4
- glycerophosphodiester degradation: 12, 4
- salinosporamide A biosynthesis: 12, 3
- pyrimidine deoxyribonucleosides degradation: 12, 2
- fatty acid biosynthesis initiation I: 12, 6
- pyruvate decarboxylation to acetyl CoA: 11, 9
- polyhydroxybutanoate biosynthesis: 11, 4
- ethylmalonyl-CoA pathway: 11, 4
- isoprene biosynthesis II (engineered): 11, 7
- PWY-8425: 11, 4
- incomplete reductive TCA cycle: 11, 5
- UMP biosynthesis II: 11, 7
- sucrose degradation V (sucrose alpha-glucosidase): 11, 4
- pentose phosphate pathway (partial): 11, 2
- L-histidine biosynthesis: 11, 9
- arsenic detoxification (mammals): 11, 2
- fluoroacetate and fluorothreonine biosynthesis: 11, 2
- flavin biosynthesis I (bacteria and plants): 10, 5
- S-adenosyl-L-methionine salvage I: 10, 4
- PWY-6151-GS: 10, 4
- C4 photosynthetic carbon assimilation cycle, NAD-ME type: 10, 5
- purine nucleobases degradation II (anaerobic): 10, 7
- pyruvate fermentation to butanol I: 10, 7
- mevalonate pathway IV (archaea): 10, 6
- L-arginine biosynthesis II (acetyl cycle): 10, 11
- UDP-N-acetylmuramoyl-pentapeptide biosynthesis II (lysine-containing): 10, 9
- UDP-N-acetylmuramoyl-pentapeptide biosynthesis I (meso-diaminopimelate containing): 10, 9
- peptidoglycan recycling I: 10, 7
- formaldehyde assimilation I (serine pathway): 10, 7
- L-cysteine biosynthesis III (from L-homocysteine): 10, 5
- tetrahydrofolate biosynthesis: 10, 2
- dTMP de novo biosynthesis (mitochondrial): 10, 3
- glycogen biosynthesis I (from ADP-D-Glucose): 10, 4
- glycogen biosynthesis III (from alpha-maltose 1-phosphate): 10, 5
- L-leucine biosynthesis: 10, 6
- backdoor pathway of androgen biosynthesis: 10, 3
- bile acids 3-O-epimerization: 10, 2
- pyruvate fermentation to (R)-acetoin II: 9, 8
- flavin biosynthesis III (fungi): 9, 5
- adenine salvage: 9, 4
- 2-oxoglutarate decarboxylation to succinyl-CoA: 9, 5
- C4 photosynthetic carbon assimilation cycle, PEPCK type: 9, 4
- mevalonate pathway I: 9, 7
- L-proline biosynthesis I: 9, 4
- stachyose degradation: 9, 6
- trehalose degradation V: 9, 4
- indole-3-acetate biosynthesis II: 9, 4
- PWY-8086-GS: 9, 10
- UDP-N-acetyl-D-glucosamine biosynthesis I: 9, 4
- L-lysine biosynthesis II: 9, 9
- photorespiration: 9, 5
- photorespiration II: 9, 5
- photorespiration III: 9, 4
- dTDP-L-rhamnose biosynthesis: 9, 4
- starch degradation III: 9, 4
- D-galacturonate degradation I: 9, 4
- inosine-5'-phosphate biosynthesis I: 9, 5
- L-valine degradation I: 9, 5
- testosterone and androsterone degradation to androstendione: 9, 4
- phosphatidylcholine biosynthesis II: 9, 2
- allopregnanolone biosynthesis: 9, 1
- di-trans,poly-cis-undecaprenyl phosphate biosynthesis: 9, 2
- PWY66-429: 9, 4
- vitamin K-epoxide cycle: 9, 2
- MQL6-NADH-OXIDO: 9, 2
- pyruvate fermentation to (R)-acetoin I: 8, 6
- pyruvate fermentation to (S)-acetoin: 8, 7
- poly(ribitol phosphate) wall teichoic acid biosynthesis I (B. subtilis): 8, 18
- poly(ribitol phosphate) wall teichoic acid biosynthesis II (S. aureus): 8, 18
- poly(3-O-beta-D-glucopyranosyl-N-acetylgalactosamine 1-phosphate) wall teichoic acid biosynthesis: 8, 18
- poly(glycerol phosphate) wall teichoic acid biosynthesis: 8, 18
- EXC-STARCH-N27: 8, 21
- NAD salvage pathway I (PNC VI cycle): 8, 5
- reductive glycine pathway of autotrophic CO2 fixation: 8, 4
- mevalonate pathway II (archaea): 8, 6
- L-citrulline biosynthesis: 8, 9
- L-arginine biosynthesis III (via N-acetyl-L-citrulline): 8, 8
- GDP-glucose biosynthesis: 8, 2
- glyoxylate cycle: 8, 2
- L-lysine biosynthesis I: 8, 6
- L-lysine biosynthesis VI: 8, 7
- PWY-8187: 8, 6
- UMP biosynthesis I: 8, 6
- UMP biosynthesis III: 8, 6
- thiamine salvage IV (yeast): 8, 4
- UDP-N-acetylmuramoyl-pentapeptide biosynthesis III (meso-diaminopimelate containing): 8, 7
- TRPSYN-PWY2: 8, 8
- formaldehyde oxidation I: 8, 3
- hydrogen sulfide biosynthesis II (mammalian): 8, 5
- glycerol-3-phosphate shuttle: 8, 2
- glucosylglycerol biosynthesis: 8, 3
- glycerol degradation I: 8, 4
- pyruvate fermentation to propanoate I: 8, 5
- folate transformations I: 8, 4
- inosine-5'-phosphate biosynthesis III: 8, 5
- glucose degradation (oxidative): 8, 2
- L-ascorbate biosynthesis VI (engineered pathway): 8, 3
- pyrimidine deoxyribonucleosides salvage: 8, 2
- 2-carboxy-1,4-naphthoquinol biosynthesis: 8, 6
- iso-bile acids biosynthesis I: 8, 2
- ISOBILE-BIOSYN: 8, 3
- starch degradation II: 8, 4
- succinate to cytochrome bd oxidase electron transfer: 8, 6
- flavin biosynthesis II (archaea): 7, 5
- glycine biosynthesis II: 7, 5
- glycine cleavage: 7, 5
- mevalonate pathway III (archaea): 7, 5
- D-galactose detoxification: 7, 4
- trehalose degradation IV: 7, 4
- D-xylose degradation I: 7, 3
- L-arginine degradation X (arginine monooxygenase pathway): 7, 1
- indole-3-acetate biosynthesis III (bacteria): 7, 1
- indole-3-acetate biosynthesis IV (bacteria): 7, 1
- acrylonitrile degradation I: 7, 1
- L-aspartate degradation I: 7, 3
- L-aspartate biosynthesis: 7, 3
- L-glutamate degradation II: 7, 3
- L-aspartate degradation II: 7, 3
- sulfolactate degradation III: 7, 3
- (R)-cysteate degradation: 7, 3
- coenzyme M biosynthesis II: 7, 3
- 6-hydroxymethyl-dihydropterin diphosphate biosynthesis I: 7, 1
- 6-hydroxymethyl-dihydropterin diphosphate biosynthesis IV (Plasmodium): 7, 1
- THRBIOSYN-GS: 7, 5
- L-tryptophan biosynthesis: 7, 8
- chitin derivatives degradation: 7, 4
- 1,5-anhydrofructose degradation: 7, 3
- glucosinolate biosynthesis from homomethionine: 7, 3
- glucosinolate biosynthesis from phenylalanine: 7, 3
- glutathione-mediated detoxification I: 7, 3
- glucosinolate biosynthesis from tryptophan: 7, 3
- glutathione-mediated detoxification II: 7, 3
- glucosinolate biosynthesis from tyrosine: 7, 3
- felinine and 3-methyl-3-sulfanylbutan-1-ol biosynthesis: 7, 3
- S-(6-hydroxy-4-methylhexan-4-yl)-L-cysteinylglycine degradation: 7, 3
- glucosinolate biosynthesis from dihomomethionine: 7, 3
- glucosinolate biosynthesis from trihomomethionine: 7, 3
- glucosinolate biosynthesis from tetrahomomethionine: 7, 3
- glucosinolate biosynthesis from pentahomomethionine: 7, 3
- glucosinolate biosynthesis from hexahomomethionine: 7, 3
- folate polyglutamylation: 7, 3
- phosphatidylcholine biosynthesis I: 7, 2
- D-fructuronate degradation: 7, 5
- L-leucine degradation I: 7, 5
- capsiconiate biosynthesis: 7, 2
- glycerol-3-phosphate to cytochrome bo oxidase electron transfer: 7, 1
- nitrate reduction IX (dissimilatory): 7, 1
- nitrate reduction X (dissimilatory, periplasmic): 7, 1
- glycerol-3-phosphate to hydrogen peroxide electron transport: 7, 1
- aerobic respiration II (cytochrome c) (yeast): 7, 7
- (aminomethyl)phosphonate degradation: 6, 5
- glyphosate degradation III: 6, 5
- glycolate and glyoxylate degradation I: 6, 5
- NAD phosphorylation and transhydrogenation: 6, 1
- PWY-8148: 6, 1
- NAD phosphorylation and dephosphorylation: 6, 1
- nitric oxide biosynthesis II (mammals): 6, 3
- NAD salvage pathway V (PNC V cycle): 6, 4
- adenine and adenosine salvage II: 6, 5
- autoinducer AI-2 biosynthesis I: 6, 2
- autoinducer AI-2 biosynthesis II (Vibrio): 6, 2
- 2'-deoxy-alpha-D-ribose 1-phosphate degradation: 6, 3
- L-isoleucine biosynthesis V: 6, 1
- 3-hydroxypropanoate/4-hydroxybutanate cycle: 6, 7
- L-lysine biosynthesis IV: 6, 4
- L-lysine biosynthesis V: 6, 4
- UDP-alpha-D-glucose biosynthesis I: 6, 2
- L-lysine biosynthesis III: 6, 5
- L-cysteine biosynthesis I: 6, 5
- L-phenylalanine biosynthesis I: 6, 4
- UDP-N-acetyl-D-galactosamine biosynthesis III: 6, 2
- GDP-mannose biosynthesis: 6, 2
- mannitol degradation II: 6, 3
- pentose phosphate pathway (oxidative branch) I: 6, 3
- 4-deoxy-L-threo-hex-4-enopyranuronate degradation: 6, 3
- 3,6-anhydro-alpha-L-galactopyranose degradation: 6, 3
- IMPSYN-HIGH-HCO3: 6, 4
- lactose degradation III: 6, 1
- L-arginine degradation VI (arginase 2 pathway): 6, 2
- L-proline biosynthesis III: 6, 2
- sorbitol biosynthesis II: 6, 2
- chorismate biosynthesis from 3-dehydroquinate: 6, 5
- FUCDEGRA-NP: 6, 2
- choline biosynthesis III: 6, 1
- estradiol biosynthesis I (via estrone): 6, 1
- bile acids deconjugation: 6, 1
- bile acid 7alpha-dehydroxylation: 6, 2
- bile acid 7beta-dehydroxylation: 6, 2
- BAI-PWY: 6, 2
- acyl-[acyl-carrier protein] thioesterase pathway: 6, 3
- palmitoleate biosynthesis II (plants and bacteria): 6, 3
- mycobacterial sulfolipid biosynthesis: 6, 3
- succinate to cytochrome bo oxidase electron transfer: 6, 4
- NADH to fumarate electron transfer: 6, 4
- hydrogen to fumarate electron transfer: 6, 4
- succinate to chytochrome c oxidase via cytochrome c6: 6, 4
- succinate to cytochrome c oxidase via plastocyanin: 6, 4
- succinate to plastoquinol oxidase: 6, 4
- glutathione-peroxide redox reactions: 5, 4
- NAD salvage pathway II (PNC IV cycle): 5, 3
- adenosine ribonucleotides de novo biosynthesis: 5, 4
- coenzyme A biosynthesis I (prokaryotic): 5, 3
- lactate fermentation to acetate, CO2 and hydrogen (Desulfovibrionales): 5, 5
- chitin degradation to ethanol: 5, 2
- glycine betaine degradation I: 5, 3
- L-threonine degradation V: 5, 5
- glycine betaine degradation III: 5, 3
- pyruvate fermentation to butanol II (engineered): 5, 4
- L-Ndelta-acetylornithine biosynthesis: 5, 4
- ammonia assimilation cycle III: 5, 3
- L-asparagine biosynthesis III (tRNA-dependent): 5, 7
- coenzyme B biosynthesis: 5, 2
- trehalose degradation I (low osmolarity): 5, 4
- tetrahydromonapterin biosynthesis: 5, 1
- erythro-tetrahydrobiopterin biosynthesis I: 5, 1
- preQ0 biosynthesis: 5, 1
- threo-tetrahydrobiopterin biosynthesis: 5, 1
- drosopterin and aurodrosopterin biosynthesis: 5, 1
- toxoflavin biosynthesis: 5, 2
- L-arginine biosynthesis IV (archaebacteria): 5, 7
- ARGSYN-SUCC-PWY: 5, 5
- L-phenylalanine degradation II (anaerobic): 5, 4
- L-phenylalanine biosynthesis II: 5, 3
- L-phenylalanine biosynthesis III (cytosolic, plants): 5, 4
- L-histidine degradation V: 5, 7
- tropane alkaloids biosynthesis: 5, 4
- ethylene glycol biosynthesis (engineered): 5, 5
- mannitol cycle: 5, 3
- D-sorbitol degradation I: 5, 3
- PWY-8359: 5, 3
- L-lysine degradation I: 5, 2
- L-lysine degradation X: 5, 2
- streptomycin biosynthesis: 5, 1
- CDP-6-deoxy-D-gulose biosynthesis: 5, 1
- Entner-Doudoroff shunt: 5, 3
- N-acetyl-D-galactosamine degradation: 5, 5
- D-galactosamine and N-acetyl-D-galactosamine degradation: 5, 5
- 5-aminoimidazole ribonucleotide biosynthesis I: 5, 6
- pyrimidine ribonucleosides salvage II: 5, 1
- inosine-5'-phosphate biosynthesis II: 5, 3
- mono-trans, poly-cis decaprenyl phosphate biosynthesis: 5, 3
- spermine and spermidine degradation I: 5, 1
- L-threonine degradation III (to methylglyoxal): 5, 2
- L-ascorbate biosynthesis IV (animals, D-glucuronate pathway): 5, 0
- PWY-8142: 5, 0
- methylglyoxal degradation VI: 5, 4
- quinate degradation II: 5, 2
- pyrimidine ribonucleosides degradation: 5, 1
- inulin degradation: 5, 1
- ubiquinol-10 biosynthesis (eukaryotic): 5, 1
- cyclopropane fatty acid (CFA) biosynthesis: 5, 1
- sterculate biosynthesis: 5, 1
- peptidoglycan maturation (meso-diaminopimelate containing): 5, 5
- nitric oxide biosynthesis I (plants): 4, 1
- urea cycle: 4, 6
- ARGDEGRAD-PWY2: 4, 7
- 4-amino-2-methyl-5-diphosphomethylpyrimidine biosynthesis II: 4, 2
- S-adenosyl-L-methionine cycle II: 4, 2
- 5'-deoxyadenosine degradation II: 4, 1
- methylglyoxal degradation V: 4, 4
- L-carnitine degradation III: 4, 2
- L-threonine degradation I: 4, 6
- L-lysine fermentation to acetate and butanoate: 4, 5
- cis-genanyl-CoA degradation: 4, 1
- pyruvate fermentation to butanoate: 4, 3
- pyruvate fermentation to hexanol (engineered): 4, 3
- ammonia assimilation cycle II: 4, 2
- L-ornithine biosynthesis I: 4, 4
- mycolyl-arabinogalactan-peptidoglycan complex biosynthesis: 4, 3
- adipate biosynthesis: 4, 3
- adipate degradation: 4, 3
- Salmonella enterica serotype O:54 O antigen biosynthesis: 4, 2
- Escherichia coli serotype O:85/Salmonella enterica serotype O:17 O antigen biosynthesis: 4, 2
- Escherichia coli serotype O:1B/Salmonella enterica serotype O:42 O antigen biosynthesis: 4, 2
- L-homoserine biosynthesis: 4, 3
- L-serine biosynthesis I: 4, 2
- L-serine biosynthesis II: 4, 2
- L-cysteine biosynthesis VII (from S-sulfo-L-cysteine): 4, 1
- thiamine diphosphate biosynthesis III (Staphylococcus): 4, 1
- thiamine diphosphate biosynthesis IV (eukaryotes): 4, 1
- L-homocysteine biosynthesis: 4, 5
- seleno-amino acid detoxification and volatilization I: 4, 3
- seleno-amino acid detoxification and volatilization III: 4, 3
- L-methionine degradation II: 4, 3
- dimethyl sulfide biosynthesis from methionine: 4, 3
- L-tyrosine biosynthesis I: 4, 5
- traumatin and (Z)-3-hexen-1-yl acetate biosynthesis: 4, 4
- erythritol biosynthesis I: 4, 4
- erythritol biosynthesis II: 4, 4
- N-acetylglucosamine degradation I: 4, 2
- D-sorbitol biosynthesis I: 4, 1
- sucrose biosynthesis III: 4, 1
- putrescine degradation I: 4, 2
- sedoheptulose bisphosphate bypass: 4, 1
- lactose and galactose degradation I: 4, 15
- 5-aminoimidazole ribonucleotide biosynthesis II: 4, 5
- all-trans-farnesol biosynthesis: 4, 2
- bisabolene biosynthesis (engineered): 4, 2
- beta-D-glucuronide and D-glucuronate degradation: 4, 1
- pectin degradation II: 4, 1
- maltose degradation: 4, 3
- tetrahydrofolate biosynthesis II: 4, 1
- L-arabinose degradation I: 4, 2
- ethylene glycol degradation: 4, 1
- L-lactaldehyde degradation (anaerobic): 4, 1
- pyridoxal 5'-phosphate biosynthesis I: 4, 5
- phosphopantothenate biosynthesis I: 4, 2
- trehalose degradation III: 4, 3
- kojibiose degradation: 4, 3
- coenzyme A biosynthesis III (archaea): 4, 2
- ubiquinol-6 biosynthesis from 4-hydroxybenzoate (eukaryotic): 4, 1
- ubiquinol-7 biosynthesis (prokaryotic): 4, 1
- ubiquinol-9 biosynthesis (prokaryotic): 4, 1
- ubiquinol-10 biosynthesis (prokaryotic): 4, 1
- ubiquinol-8 biosynthesis (eukaryotic): 4, 1
- ubiquinol-9 biosynthesis (eukaryotic): 4, 1
- ubiquinol-7 biosynthesis (eukaryotic): 4, 1
- ubiquinol-8 biosynthesis (prokaryotic): 4, 1
- ubiquinol-6 biosynthesis from 4-aminobenzoate (yeast): 4, 1
- diacylglycerol biosynthesis (PUFA enrichment in oilseed): 4, 1
- ricinoleate biosynthesis: 4, 1
- iso-bile acids biosynthesis II: 4, 2
- brassinolide biosynthesis II: 4, 1
- brassinolide biosynthesis I: 4, 1
- pyruvate fermentation to acetate VIII: 3, 6
- ATP biosynthesis: 3, 16
- molybdenum cofactor biosynthesis: 3, 25
- arsenate detoxification I: 3, 27
- ethylene biosynthesis III (microbes): 3, 2
- coenzyme A biosynthesis II (eukaryotic): 3, 3
- NAD biosynthesis from 2-amino-3-carboxymuconate semialdehyde: 3, 2
- NAD de novo biosynthesis IV (anaerobic): 3, 2
- NAD de novo biosynthesis III: 3, 2